One subsystem of KBase model GCF_001548055.1, a genome-scale metabolic model of Sulfurospirillum cavolei: 3 reactions and 3 genes.
The model file names no subsystems; reactions are grouped by the subsystem or pathway that their identifiers have in BiGG, VMH, KEGG or MetaCyc, so a group may be only a fragment of its pathway.

reaction | equation | compartment | EC | gene rule | PMID
Sedoheptulose 1,7-bisphosphate D-glyceraldehyde-3-phosphate-lyase | Sedoheptulose 1,7-bisphosphate ⇌ Glycerone-phosphate + D-Erythrose4-phosphate | cytosol | 4.1.2.-, 4.1.2.13 | UCH003_RS05630 | -
D-Fructose 6-phosphate:D-glyceraldehyde-3-phosphate glycolaldehyde transferase | D-fructose-6-phosphate + Glyceraldehyde3-phosphate ⇌ D-Xylulose5-phosphate + D-Erythrose4-phosphate | cytosol | 2.2.1.1 | UCH003_RS02365 | -
D-fructose-6-phosphate D-erythrose-4-phosphate-lyase (adding phosphate; acetyl-phosphate-forming) | Phosphate + D-fructose-6-phosphate → H2O + Acetylphosphate + D-Erythrose4-phosphate | cytosol | 4.1.2.22 | UCH003_RS12010 | -

Subsystem: Carbon fixation in photosynthetic organisms